Glutathione metabolism in Saccharomyces cerevisiae
Subsystem of Saccharomyces cerevisiae-O-971.6734299392424 (SandraCastilloPriego/CarveFungi), a genome-scale metabolic model of Saccharomyces cerevisiae. It holds 11 reactions and 11 genes.
The model file names no subsystems; reactions are grouped by the subsystem or pathway that their identifiers have in BiGG, VMH, KEGG or MetaCyc, so a group may be only a fragment of its pathway.

reaction | equation | compartment | EC | gene rule | PMID
UF00251_C: Isocitrate:NADP+ oxidoreductase (decarboxylating) (1.1.1.42) | isocitric acid + NADP(3-) → 2-oxoglutarate + CO2 + NADPH(4-) | cytosol | 1.1.1.42 | NP_014389.3 or NP_013275.1 | -
UF01787_C: 5-oxo-L-proline amidohydrolase (ATP-hydrolysing) (3.5.2.9) | 5-oxo-L-prolinate + ATP(4-) + 2 H2O → ADP(3-) + L-glutamate + H+ + phosphate | cytosol | 3.5.2.9 | NP_012707.1 | -
UF02364_C: L-glutamate:L-cysteine gamma-ligase (ADP-forming) (6.3.2.2) | ATP(4-) + L-cysteine zwitterion + L-glutamate → ADP(3-) + L-gamma-glutamyl-L-cysteinate(1-) + H+ + phosphate | cytosol | 6.3.2.2 | NP_012434.1 | -
UF02365_C: gamma-L-glutamyl-L-cysteine:glycine ligase (ADP-forming) (6.3.2.3) | ATP(4-) + L-gamma-glutamyl-L-cysteinate(1-) + glycine zwitterion → ADP(3-) + reduced glutathione + phosphate | cytosol | 6.3.2.3 | NP_014593.1 | -
UF00317_C: glutathione:hydrogen-peroxide oxidoreductase (1.11.1.9) | 2 reduced glutathione + hydrogen peroxide → oxidized glutathione + 2 H2O | cytosol | 1.11.1.9 | NP_012303.1 or NP_012899.3 or NP_009803.3 | -
UF01751_C: glutathione gamma-glutamylaminopeptidase (3.4.19.13) | reduced glutathione + H2O → L-cysteinylglycine zwitterion + L-glutamate + H+ | cytosol | 3.4.19.13 | NP_013402.1 | -
UF01750_C: L-cysteinylglycine dipeptidase (3.4.11.1|3.4.11.2|3.4.11.23|3.4.13.-) | L-cysteinylglycine zwitterion + H2O ⇌ L-cysteine zwitterion + glycine zwitterion | cytosol | 3.4.11.1, 3.4.11.2, 3.4.11.23, 3.4.13.18 | - | -
UF00251_M: Isocitrate:NADP+ oxidoreductase (decarboxylating) (1.1.1.42) | isocitric acid + NADP(3-) → 2-oxoglutarate + CO2 + NADPH(4-) | mitochondrion | 1.1.1.42 | NP_010217.1 | -
UF00812_M: glutathione:NADP+ oxidoreductase (1.8.1.7) | oxidized glutathione + H+ + NADPH(4-) → 2 reduced glutathione + NADP(3-) | mitochondrion | 1.8.1.7 | NP_015234.1 | -
UF00317_X: glutathione:hydrogen-peroxide oxidoreductase (1.11.1.9) | 2 reduced glutathione + hydrogen peroxide → oxidized glutathione + 2 H2O | peroxisome | 1.11.1.9 | - | -
UF00812_X: glutathione:NADP+ oxidoreductase (1.8.1.7) | oxidized glutathione + H+ + NADPH(4-) → 2 reduced glutathione + NADP(3-) | peroxisome | 1.8.1.7 | - | -